One subsystem of iAP1008 (ZenglerLab/AspergillusGEM), a genome-scale metabolic model of an organism or community that the file does not name: 172 reactions and 60 genes (part 2 of 2).

- S-Adenosyl-L-methionine + 1,2-Diacyl-sn-glycerol (1-(11Z)-octadecenoyl,2-(9Z)-octadecenoyl, 18:1(11Z)/18:1(9Z)) → 5-Methylthioadenosine + H+ + diacylglycerolhomoserine (18:1(11Z)/18:1(9Z)) in the _c. betaine lipid synthase (3-amino-3-carboxypropyltransferase) (18:1(11Z)/18:1(9Z)), encoded by APT_5311.
- 3 S-Adenosyl-L-methionine + diacylglycerolhomoserine (18:1(11Z)/18:1(9Z)) → 3 S-Adenosyl-L-homocysteine + 3 H+ + diacylglyceryl-N,N,N-trimethylhomoserine (18:1(11Z)/18:1(9Z)) in the _c. betaine lipid synthase (trimethylase) (18:1(11Z)/18:1(9Z)), no gene assigned.
- 2 H+ + O2 + 2 Reduced ferredoxin + diacylglyceryl-N,N,N-trimethylhomoserine (18:1(11Z)/18:1(9Z)) → 2 H2O + 2 Oxidized ferredoxin + diacylglyceryl-N,N,N-trimethylhomoserine (18:1(11Z)/18:2(9Z,12Z)) in the _c. oleate desaturase (18:1(11Z)/18:2(9Z,12Z)) (DGTS), encoded by APT_5248 or APT_1484.
- 2 H+ + O2 + 2 Reduced ferredoxin + diacylglyceryl-N,N,N-trimethylhomoserine (18:1(11Z)/18:2(9Z,12Z)) → 2 H2O + 2 Oxidized ferredoxin + diacylglyceryl-N,N,N-trimethylhomoserine (18:1(11Z)/18:3(5Z,9Z,12Z)) in the _c. delta5 desaturase (18:1(11Z)/18:3(5Z,9Z,12Z)) (DGTS), encoded by APT_5248 or APT_1484.
- 2 H+ + O2 + 2 Reduced ferredoxin + diacylglyceryl-N,N,N-trimethylhomoserine (18:1(11Z)/18:3(5Z,9Z,12Z)) → 2 H2O + 2 Oxidized ferredoxin + diacylglyceryl-N,N,N-trimethylhomoserine (18:1(11Z)/18:4(5Z,9Z,12Z,15Z)) in the _c. linoleate desaturase (18:1(11Z)/18:4(5Z,9Z,12Z,15Z)) (DGTS), encoded by APT_5248 or APT_1484.
- H2O + 1,2-Diacyl-sn-glycerol (1-(11Z)-octadecenoyl,2-(9Z)-octadecenoyl, 18:1(11Z)/18:1(9Z)) → H+ + octadecenoate (18:1(9Z)) + 1-monoacylglycerol (18:1(11Z)) in the _c. 1,2-diacyl-sn-glycerol acylhydrolase (18:1(11Z)/18:1(9Z)), encoded by APT_5762.
- (11Z)-octadecenoyl-coa + 1,2-Diacyl-sn-glycerol (1-(9Z)-octadecenoyl,2-(11Z)-octadecenoyl, 18:1(9Z)/18:1(11Z)) → Coenzyme A + Triacylglycerol (18:1(9Z)/18:1(11Z)/18:1(11Z)) in the _c. acyl-CoA: diacylglycerol acyltransferase (18:1(11Z)), encoded by APT_4763 or APT_4763 or APT_3382.
- H2O + Triacylglycerol (18:1(9Z)/18:1(11Z)/18:1(11Z)) → H+ + Octadecenoate (n-C18:1) + 1,2-Diacyl-sn-glycerol (1-(9Z)-octadecenoyl,2-(11Z)-octadecenoyl, 18:1(9Z)/18:1(11Z)) in the _c. triacylglycerol acylhydrolase (18:1(9Z)/18:1(11Z)/18:1(11Z)), encoded by APT_5294.
- Palmitoyl-CoA (n-C16:0CoA) + 1,2-Diacyl-sn-glycerol (1-(9Z)-octadecenoyl,2-(11Z)-octadecenoyl, 18:1(9Z)/18:1(11Z)) → Coenzyme A + Triacylglycerol (18:1(9Z)/18:1(11Z)/16:0) in the _c. acyl-CoA: diacylglycerol acyltransferase (16:0), encoded by APT_4763 or APT_4763 or APT_3382.
- H2O + Triacylglycerol (18:1(9Z)/18:1(11Z)/16:0) → H+ + Hexadecanoate (n-C16:0) + 1,2-Diacyl-sn-glycerol (1-(9Z)-octadecenoyl,2-(11Z)-octadecenoyl, 18:1(9Z)/18:1(11Z)) in the _c. triacylglycerol acylhydrolase (18:1(9Z)/18:1(11Z)/16:0), encoded by APT_5294.
- octadecanoyl-coa + 1,2-Diacyl-sn-glycerol (1-(9Z)-octadecenoyl,2-(11Z)-octadecenoyl, 18:1(9Z)/18:1(11Z)) → Coenzyme A + Triacylglycerol (18:1(9Z)/18:1(11Z)/18:0) in the _c. acyl-CoA: diacylglycerol acyltransferase (18:0), encoded by APT_4763 or APT_4763 or APT_3382.
- H2O + Triacylglycerol (18:1(9Z)/18:1(11Z)/18:0) → H+ + Octadecanoate (n-C18:0) + 1,2-Diacyl-sn-glycerol (1-(9Z)-octadecenoyl,2-(11Z)-octadecenoyl, 18:1(9Z)/18:1(11Z)) in the _c. triacylglycerol acylhydrolase (18:1(9Z)/18:1(11Z)/18:0), encoded by APT_5294.
- (9Z)-octadecenoyl-coa + 1,2-Diacyl-sn-glycerol (1-(9Z)-octadecenoyl,2-(11Z)-octadecenoyl, 18:1(9Z)/18:1(11Z)) → Coenzyme A + Triacylglycerol (18:1(9Z)/18:1(11Z)/18:1(9Z)) in the _c. acyl-CoA: diacylglycerol acyltransferase (18:1(9Z)), encoded by APT_4763 or APT_4763 or APT_3382.
- H2O + Triacylglycerol (18:1(9Z)/18:1(11Z)/18:1(9Z)) → H+ + 1,2-Diacyl-sn-glycerol (1-(9Z)-octadecenoyl,2-(11Z)-octadecenoyl, 18:1(9Z)/18:1(11Z)) + octadecenoate (18:1(9Z)) in the _c. triacylglycerol acylhydrolase (18:1(9Z)/18:1(11Z)/18:1(9Z)), encoded by APT_5294.
- pinolenyl-coa + 1,2-Diacyl-sn-glycerol (1-(9Z)-octadecenoyl,2-(11Z)-octadecenoyl, 18:1(9Z)/18:1(11Z)) → Coenzyme A + Triacylglycerol (18:1(9Z)/18:1(11Z)/18:3(5Z,9Z,12Z)) in the _c. acyl-CoA: diacylglycerol acyltransferase (18:3(5Z,9Z,12Z)), encoded by APT_4763 or APT_4763 or APT_3382.
- H2O + Triacylglycerol (18:1(9Z)/18:1(11Z)/18:3(5Z,9Z,12Z)) → H+ + 1,2-Diacyl-sn-glycerol (1-(9Z)-octadecenoyl,2-(11Z)-octadecenoyl, 18:1(9Z)/18:1(11Z)) + pinolenic acid (18:3(5Z,9Z,12Z)) in the _c. triacylglycerol acylhydrolase (18:1(9Z)/18:1(11Z)/18:3(5Z,9Z,12Z)), encoded by APT_5294.
- coniferonyl-coa + 1,2-Diacyl-sn-glycerol (1-(9Z)-octadecenoyl,2-(11Z)-octadecenoyl, 18:1(9Z)/18:1(11Z)) → Coenzyme A + Triacylglycerol (18:1(9Z)/18:1(11Z)/18:4(5Z,9Z,12Z,15Z)) in the _c. acyl-CoA: diacylglycerol acyltransferase (18:4(5Z,9Z,12Z,15Z)), encoded by APT_4763 or APT_4763 or APT_3382.
- H2O + Triacylglycerol (18:1(9Z)/18:1(11Z)/18:4(5Z,9Z,12Z,15Z)) → 1,2-Diacyl-sn-glycerol (1-(9Z)-octadecenoyl,2-(11Z)-octadecenoyl, 18:1(9Z)/18:1(11Z)) + coniferonic acid (18:4(5Z,9Z,12Z,15Z)) in the _c. triacylglycerol acylhydrolase (18:1(9Z)/18:1(11Z)/18:4(5Z,9Z,12Z,15Z)), encoded by APT_5294.
- S-Adenosyl-L-methionine + 1,2-Diacyl-sn-glycerol (1-(9Z)-octadecenoyl,2-(11Z)-octadecenoyl, 18:1(9Z)/18:1(11Z)) → 5-Methylthioadenosine + H+ + diacylglycerolhomoserine (18:1(9Z)/18:1(11Z)) in the _c. betaine lipid synthase (3-amino-3-carboxypropyltransferase) (18:1(9Z)/18:1(11Z)), encoded by APT_5311.
- 3 S-Adenosyl-L-methionine + diacylglycerolhomoserine (18:1(9Z)/18:1(11Z)) → 3 S-Adenosyl-L-homocysteine + 3 H+ + diacylglyceryl-N,N,N-trimethylhomoserine (18:1(9Z)/18:1(11Z)) in the _c. betaine lipid synthase (trimethylase) (18:1(9Z)/18:1(11Z)), no gene assigned.
- 2 H+ + O2 + 2 Reduced ferredoxin + diacylglyceryl-N,N,N-trimethylhomoserine (18:1(9Z)/18:1(11Z)) → 2 H2O + 2 Oxidized ferredoxin + diacylglyceryl-N,N,N-trimethylhomoserine (18:2(9Z,12Z)/18:1(11Z)) in the _c. oleate desaturase (18:2(9Z,12Z)/18:1(11Z)), encoded by APT_5248 or APT_1484.
- 2 H+ + O2 + 2 Reduced ferredoxin + diacylglyceryl-N,N,N-trimethylhomoserine (18:2(9Z,12Z)/18:1(11Z)) → 2 H2O + 2 Oxidized ferredoxin + diacylglyceryl-N,N,N-trimethylhomoserine (18:3(9Z,12Z,15Z)/18:1(11Z)) in the _c. linoleate desaturase (18:3(9Z,12Z,15Z)/18:1(11Z)), encoded by APT_5248 or APT_1484.
- H2O + 1,2-Diacyl-sn-glycerol (1-(9Z)-octadecenoyl,2-(11Z)-octadecenoyl, 18:1(9Z)/18:1(11Z)) → H+ + Octadecenoate (n-C18:1) + 1-monoacylglycerol (18:1(9Z)) in the _c. 1,2-diacyl-sn-glycerol acylhydrolase (18:1(9Z)/18:1(11Z)), encoded by APT_5762.
- H2O + 1-monoacylglycerol (18:1(9Z)) → Glycerol + H+ + octadecenoate (18:1(9Z)) in the _c. 1-acylglycerol acylhydrolase (18:1(9Z)), encoded by APT_5485 or APT_9321.
- (11Z)-octadecenoyl-coa + 1,2-Diacyl-sn-glycerol (1,2-di-(9Z)-octadecenoyl, 18:1(9Z)/18:1(9Z)) → Coenzyme A + Triacylglycerol (18:1(9Z)/18:1(9Z)/18:1(11Z)) in the _c. acyl-CoA: diacylglycerol acyltransferase (18:1(11Z)), encoded by APT_4763 or APT_4763 or APT_3382.
- H2O + Triacylglycerol (18:1(9Z)/18:1(9Z)/18:1(11Z)) → H+ + Octadecenoate (n-C18:1) + 1,2-Diacyl-sn-glycerol (1,2-di-(9Z)-octadecenoyl, 18:1(9Z)/18:1(9Z)) in the _c. triacylglycerol acylhydrolase (18:1(9Z)/18:1(9Z)/18:1(11Z)), encoded by APT_5294.
- Palmitoyl-CoA (n-C16:0CoA) + 1,2-Diacyl-sn-glycerol (1,2-di-(9Z)-octadecenoyl, 18:1(9Z)/18:1(9Z)) → Coenzyme A + Triacylglycerol (18:1(9Z)/18:1(9Z)/16:0) in the _c. acyl-CoA: diacylglycerol acyltransferase (16:0), encoded by APT_4763 or APT_4763 or APT_3382.
- H2O + Triacylglycerol (18:1(9Z)/18:1(9Z)/16:0) → H+ + Hexadecanoate (n-C16:0) + 1,2-Diacyl-sn-glycerol (1,2-di-(9Z)-octadecenoyl, 18:1(9Z)/18:1(9Z)) in the _c. triacylglycerol acylhydrolase (18:1(9Z)/18:1(9Z)/16:0), encoded by APT_5294.
- octadecanoyl-coa + 1,2-Diacyl-sn-glycerol (1,2-di-(9Z)-octadecenoyl, 18:1(9Z)/18:1(9Z)) → Coenzyme A + Triacylglycerol (18:1(9Z)/18:1(9Z)/18:0) in the _c. acyl-CoA: diacylglycerol acyltransferase (18:0), encoded by APT_4763 or APT_4763 or APT_3382.
- H2O + Triacylglycerol (18:1(9Z)/18:1(9Z)/18:0) → H+ + Octadecanoate (n-C18:0) + 1,2-Diacyl-sn-glycerol (1,2-di-(9Z)-octadecenoyl, 18:1(9Z)/18:1(9Z)) in the _c. triacylglycerol acylhydrolase (18:1(9Z)/18:1(9Z)/18:0), encoded by APT_5294.
- (9Z)-octadecenoyl-coa + 1,2-Diacyl-sn-glycerol (1,2-di-(9Z)-octadecenoyl, 18:1(9Z)/18:1(9Z)) → Coenzyme A + Triacylglycerol (18:1(9Z)/18:1(9Z)/18:1(9Z)) in the _c. acyl-CoA: diacylglycerol acyltransferase (18:1(9Z)), encoded by APT_4763 or APT_4763 or APT_3382.
- H2O + Triacylglycerol (18:1(9Z)/18:1(9Z)/18:1(9Z)) → H+ + 1,2-Diacyl-sn-glycerol (1,2-di-(9Z)-octadecenoyl, 18:1(9Z)/18:1(9Z)) + octadecenoate (18:1(9Z)) in the _c. triacylglycerol acylhydrolase (18:1(9Z)/18:1(9Z)/18:1(9Z)), encoded by APT_5294.
- pinolenyl-coa + 1,2-Diacyl-sn-glycerol (1,2-di-(9Z)-octadecenoyl, 18:1(9Z)/18:1(9Z)) → Coenzyme A + Triacylglycerol (18:1(9Z)/18:1(9Z)/18:3(5Z,9Z,12Z)) in the _c. acyl-CoA: diacylglycerol acyltransferase (18:3(5Z,9Z,12Z)), encoded by APT_4763 or APT_4763 or APT_3382.
- H2O + Triacylglycerol (18:1(9Z)/18:1(9Z)/18:3(5Z,9Z,12Z)) → H+ + 1,2-Diacyl-sn-glycerol (1,2-di-(9Z)-octadecenoyl, 18:1(9Z)/18:1(9Z)) + pinolenic acid (18:3(5Z,9Z,12Z)) in the _c. triacylglycerol acylhydrolase (18:1(9Z)/18:1(9Z)/18:3(5Z,9Z,12Z)), encoded by APT_5294.
- coniferonyl-coa + 1,2-Diacyl-sn-glycerol (1,2-di-(9Z)-octadecenoyl, 18:1(9Z)/18:1(9Z)) → Coenzyme A + Triacylglycerol (18:1(9Z)/18:1(9Z)/18:4(5Z,9Z,12Z,15Z)) in the _c. acyl-CoA: diacylglycerol acyltransferase (18:4(5Z,9Z,12Z,15Z)), encoded by APT_4763 or APT_4763 or APT_3382.
- H2O + Triacylglycerol (18:1(9Z)/18:1(9Z)/18:4(5Z,9Z,12Z,15Z)) → 1,2-Diacyl-sn-glycerol (1,2-di-(9Z)-octadecenoyl, 18:1(9Z)/18:1(9Z)) + coniferonic acid (18:4(5Z,9Z,12Z,15Z)) in the _c. triacylglycerol acylhydrolase (18:1(9Z)/18:1(9Z)/18:4(5Z,9Z,12Z,15Z)), encoded by APT_5294.
- S-Adenosyl-L-methionine + 1,2-Diacyl-sn-glycerol (1,2-di-(9Z)-octadecenoyl, 18:1(9Z)/18:1(9Z)) → 5-Methylthioadenosine + H+ + diacylglycerolhomoserine (18:1(9Z)/18:1(9Z)) in the _c. betaine lipid synthase (3-amino-3-carboxypropyltransferase) (18:1(9Z)/18:1(9Z)), encoded by APT_5311.
- 3 S-Adenosyl-L-methionine + diacylglycerolhomoserine (18:1(9Z)/18:1(9Z)) → 3 S-Adenosyl-L-homocysteine + 3 H+ + diacylglyceryl-N,N,N-trimethylhomoserine (18:1(9Z)/18:1(9Z)) in the _c. betaine lipid synthase (trimethylase) (18:1(9Z)/18:1(9Z)), no gene assigned.
- 2 H+ + O2 + 2 Reduced ferredoxin + diacylglyceryl-N,N,N-trimethylhomoserine (18:1(9Z)/18:1(9Z)) → 2 H2O + 2 Oxidized ferredoxin + diacylglyceryl-N,N,N-trimethylhomoserine (18:1(9Z)/18:2(9Z,12Z)) in the _c. oleate desaturase (18:1(9Z)/18:2(9Z,12Z)) (DGTS), encoded by APT_5248 or APT_1484.
- 2 H+ + O2 + 2 Reduced ferredoxin + diacylglyceryl-N,N,N-trimethylhomoserine (18:1(9Z)/18:2(9Z,12Z)) → 2 H2O + 2 Oxidized ferredoxin + diacylglyceryl-N,N,N-trimethylhomoserine (18:1(9Z)/18:3(5Z,9Z,12Z)) in the _c. delta5 desaturase (18:1(9Z)/18:3(5Z,9Z,12Z)) (DGTS), encoded by APT_5248 or APT_1484.
- 2 H+ + O2 + 2 Reduced ferredoxin + diacylglyceryl-N,N,N-trimethylhomoserine (18:1(9Z)/18:3(5Z,9Z,12Z)) → 2 H2O + 2 Oxidized ferredoxin + diacylglyceryl-N,N,N-trimethylhomoserine (18:1(9Z)/18:4(5Z,9Z,12Z,15Z)) in the _c. linoleate desaturase (18:1(9Z)/18:4(5Z,9Z,12Z,15Z)) (DGTS), encoded by APT_5248 or APT_1484.
- 2 H+ + O2 + 2 Reduced ferredoxin + diacylglyceryl-N,N,N-trimethylhomoserine (18:1(9Z)/18:4(5Z,9Z,12Z,15Z)) → 2 H2O + 2 Oxidized ferredoxin + diacylglyceryl-N,N,N-trimethylhomoserine (18:2(9Z,12Z)/18:4(5Z,9Z,12Z,15Z)) in the _c. linoleate desaturase (18:2(9Z,12Z)/18:4(5Z,9Z,12Z,15Z)), encoded by APT_5248 or APT_1484.
- 2 H+ + O2 + 2 Reduced ferredoxin + diacylglyceryl-N,N,N-trimethylhomoserine (18:2(9Z,12Z)/18:4(5Z,9Z,12Z,15Z)) → 2 H2O + 2 Oxidized ferredoxin + diacylglyceryl-N,N,N-trimethylhomoserine (18:3(9Z,12Z,15Z)/18:4(5Z,9Z,12Z,15Z)) in the _c. linoleate desaturase (18:3(9Z,12Z,15Z)/18:4(5Z,9Z,12Z,15Z)), encoded by APT_5248 or APT_1484.
- 2 H+ + O2 + 2 Reduced ferredoxin + diacylglyceryl-N,N,N-trimethylhomoserine (18:1(9Z)/18:3(5Z,9Z,12Z)) → 2 H2O + 2 Oxidized ferredoxin + diacylglyceryl-N,N,N-trimethylhomoserine (18:2(9Z,12Z)/18:3(5Z,9Z,12Z)) in the _c. oleate desaturase (18:2(9Z,12Z)/18:3(5Z,9Z,12Z)) (DGTS), encoded by APT_5248 or APT_1484.
- 2 H+ + O2 + 2 Reduced ferredoxin + diacylglyceryl-N,N,N-trimethylhomoserine (18:2(9Z,12Z)/18:3(5Z,9Z,12Z)) → 2 H2O + 2 Oxidized ferredoxin + diacylglyceryl-N,N,N-trimethylhomoserine (18:2(9Z,12Z)/18:4(5Z,9Z,12Z,15Z)) in the _c. oleate desaturase (18:2(9Z,12Z)/18:4(5Z,9Z,12Z,15Z)), encoded by APT_5248 or APT_1484.
- 2 H+ + O2 + 2 Reduced ferredoxin + diacylglyceryl-N,N,N-trimethylhomoserine (18:2(9Z,12Z)/18:3(5Z,9Z,12Z)) → 2 H2O + 2 Oxidized ferredoxin + diacylglyceryl-N,N,N-trimethylhomoserine (18:3(9Z,12Z,15Z)/18:3(5Z,9Z,12Z)) in the _c. linoleate desaturase (18:3(9Z,12Z,15Z)/18:3(5Z,9Z,12Z)), encoded by APT_5248 or APT_1484.
- 2 H+ + O2 + 2 Reduced ferredoxin + diacylglyceryl-N,N,N-trimethylhomoserine (18:3(9Z,12Z,15Z)/18:3(5Z,9Z,12Z)) → 2 H2O + 2 Oxidized ferredoxin + diacylglyceryl-N,N,N-trimethylhomoserine (18:3(9Z,12Z,15Z)/18:4(5Z,9Z,12Z,15Z)) in the _c. linoleate desaturase (18:3(9Z,12Z,15Z)/18:4(5Z,9Z,12Z,15Z)), encoded by APT_5248 or APT_1484.
- 2 H+ + O2 + 2 Reduced ferredoxin + diacylglyceryl-N,N,N-trimethylhomoserine (18:1(9Z)/18:2(9Z,12Z)) → 2 H2O + 2 Oxidized ferredoxin + diacylglyceryl-N,N,N-trimethylhomoserine (18:2(9Z,12Z)/18:2(9Z,12Z)) in the _c. oleate desaturase (18:2(9Z,12Z)/18:2(9Z,12Z)), encoded by APT_5248 or APT_1484.
- 2 H+ + O2 + 2 Reduced ferredoxin + diacylglyceryl-N,N,N-trimethylhomoserine (18:2(9Z,12Z)/18:2(9Z,12Z)) → 2 H2O + 2 Oxidized ferredoxin + diacylglyceryl-N,N,N-trimethylhomoserine (18:2(9Z,12Z)/18:3(5Z,9Z,12Z)) in the _c. delta5 desaturase (18:2(9Z,12Z)/18:3(5Z,9Z,12Z)), encoded by APT_5248 or APT_1484.
- 2 H+ + O2 + 2 Reduced ferredoxin + diacylglyceryl-N,N,N-trimethylhomoserine (18:1(9Z)/18:1(9Z)) → 2 H2O + 2 Oxidized ferredoxin + diacylglyceryl-N,N,N-trimethylhomoserine (18:2(9Z,12Z)/18:1(9Z)) in the _c. oleate desaturase (18:2(9Z,12Z)/18:1(9Z)), encoded by APT_5248 or APT_1484.
- 2 H+ + O2 + 2 Reduced ferredoxin + diacylglyceryl-N,N,N-trimethylhomoserine (18:2(9Z,12Z)/18:1(9Z)) → 2 H2O + 2 Oxidized ferredoxin + diacylglyceryl-N,N,N-trimethylhomoserine (18:2(9Z,12Z)/18:2(9Z,12Z)) in the _c. oleate desaturase (18:2(9Z,12Z)/18:2(9Z,12Z)), encoded by APT_5248 or APT_1484.
- 2 H+ + O2 + 2 Reduced ferredoxin + diacylglyceryl-N,N,N-trimethylhomoserine (18:2(9Z,12Z)/18:1(9Z)) → 2 H2O + 2 Oxidized ferredoxin + diacylglyceryl-N,N,N-trimethylhomoserine (18:3(9Z,12Z,15Z)/18:1(9Z)) in the _c. linoleate desaturase (18:3(9Z,12Z,15Z)/18:1(9Z)), encoded by APT_5248 or APT_1484.
- H2O + 1,2-Diacyl-sn-glycerol (1,2-di-(9Z)-octadecenoyl, 18:1(9Z)/18:1(9Z)) → H+ + octadecenoate (18:1(9Z)) + 1-monoacylglycerol (18:1(9Z)) in the _c. 1,2-diacyl-sn-glycerol acylhydrolase (18:1(9Z)/18:1(9Z)), encoded by APT_5762.
- H2O + 0.005 Phosphatidylcholine yeast specific → 0.02 Decanoate (n-C10:0) + 0.06 Dodecanoate (n-C12:0) + 0.5 Sn-Glycero-3-phosphocholine + H+ + 0.27 Hexadecanoate (n-C16:0) + 0.17 Hexadecenoate (n-C16:1) + 0.05 Octadecanoate (n-C18:0) + 0.24 Octadecenoate (n-C18:1) + 0.1 Tetradecanoate (n-C14:0) + 0.09 Octadecadienoate n C182 in the _e. Phospholipase B  phosphatidylcholine   yeast specific  extracellular, encoded by APT_2321 or APT_2321.
- H2O + 0.01 Phosphatidylcholine yeast specific → Choline + H+ + 0.01 Phosphatidate yeast specific in the _c. Phospholipase D  yeast specific, encoded by APT_10236 or APT_27 or APT_10236 or APT_27 or APT_9750.
- 2 H+ + O2 + 2'-O-all-cis-5,9,12,15-octadecatetraenoyl-sulfoquinovosyldiacylglycerol (2'-18:4(5,9,12,15)/18:1(9Z)/16:0) + 2 Reduced ferredoxin → 2 H2O + 2'-O-all-cis-5,9,12,15-octadecatetraenoyl-sulfoquinovosyldiacylglycerol (2'-18:4(5,9,12,15)/18:2(9Z,12Z)/16:0) + 2 Oxidized ferredoxin in the _c. oleate desaturase (2'-18:4(5Z,9Z,12Z,15Z)/18:2(9Z,12Z)/16:0), encoded by APT_5248 or APT_1484.
- 2 H+ + O2 + 2'-O-all-cis-5,9,12,15-octadecatetraenoyl-sulfoquinovosyldiacylglycerol (2'-18:4(5,9,12,15)/18:2(9Z,12Z)/16:0) + 2 Reduced ferredoxin → 2 H2O + 2 Oxidized ferredoxin + 2'-O-all-cis-5,9,12,15-octadecatetraenoyl-sulfoquinovosyldiacylglycerol (2'-18:4(5,9,12,15)/18:3(9Z,12Z,15Z)/16:0) in the _c. linoleate desaturase (2'-18:4(5Z,9Z,12Z,15Z)/18:3(9Z,12Z,15Z)/16:0), encoded by APT_5248 or APT_1484.
- 2 H+ + O2 + 2 Reduced ferredoxin + 2'-O-all-cis-5,9,12-octadecatrienoyl-sulfoquinovosyldiacylglycerol (2'-18:3(5,9,12)/18:1(9Z)/16:0) → 2 H2O + 2 Oxidized ferredoxin + 2'-O-all-cis-5,9,12-octadecatrienoyl-sulfoquinovosyldiacylglycerol (2'-18:3(5,9,12)/18:2(9Z,12Z)/16:0) in the _c. oleate desaturase (2'-18:3(5Z,9Z,12Z)/18:2(9Z,12Z)/16:0), encoded by APT_5248 or APT_1484.
- 2 H+ + O2 + 2 Reduced ferredoxin + 2'-O-all-cis-5,9,12-octadecatrienoyl-sulfoquinovosyldiacylglycerol (2'-18:3(5,9,12)/18:2(9Z,12Z)/16:0) → 2 H2O + 2 Oxidized ferredoxin + 2'-O-all-cis-5,9,12-octadecatrienoyl-sulfoquinovosyldiacylglycerol (2'-18:3(5,9,12)/18:3(9Z,12Z,15Z)/16:0) in the _c. linoleate desaturase (2'-18:3(5Z,9Z,12Z)/18:3(9Z,12Z,15Z)/16:0), encoded by APT_5248 or APT_1484.
- 2 H+ + Nicotinamide adenine dinucleotide - reduced + (R)-Glycerate ⇌ D-Glyceraldehyde + H2O + Nicotinamide adenine dinucleotide in the _c. glyceraldehyde oxidoreductase (NAD), encoded by APT_11130 or APT_7601 or APT_4217 or APT_3032 or APT_10040 or APT_9394 or APT_7601 or APT_7601 or APT_9552 or APT_11130 or APT_4217 or APT_9452 or APT_5004 or APT_1960 or APT_7601.
- D-Glyceraldehyde + H+ + Nicotinamide adenine dinucleotide phosphate - reduced → Glycerol + Nicotinamide adenine dinucleotide phosphate in the _c. Alcohol dehydrogenase  glycerol  NADP (EC 1.1.1.2, 1.1.1.21, 1.1.1.372), encoded by APT_3497 or APT_54340 or APT_5652 or APT_3497 or APT_5652.
- 2 H+ + O2 + 2 Reduced ferredoxin + phosphatidylethanolamine (18:0/18:1(9Z)) → 2 H2O + 2 Oxidized ferredoxin + phosphatidylethanolamine (18:0/18:2(9Z,12Z)) in the _c. oleate desaturase (18:0/18:2(9Z,12Z)), encoded by APT_5248 or APT_1484.
- 2 H+ + O2 + 2 Reduced ferredoxin + phosphatidylethanolamine (18:0/18:2(9Z,12Z)) → 2 H2O + 2 Oxidized ferredoxin + phosphatidylethanolamine (18:0/18:3(5Z,9Z,12Z)) in the _c. delta5 desaturase (18:0/18:3(5Z,9Z,12Z)), encoded by APT_5248 or APT_1484.
- 2 H+ + O2 + 2 Reduced ferredoxin + phosphatidylethanolamine (18:0/18:3(5Z,9Z,12Z)) → 2 H2O + 2 Oxidized ferredoxin + phosphatidylethanolamine (18:0/18:4(5Z,9Z,12Z,15Z)) in the _c. linoleate desaturase (18:0/18:4(5Z,9Z,12Z,15Z)), encoded by APT_5248 or APT_1484.
- 2 H+ + O2 + 2 Reduced ferredoxin + phosphatidylethanolamine (18:1(11Z)/18:1(9Z)) → 2 H2O + 2 Oxidized ferredoxin + phosphatidylethanolamine (18:1(11Z)/18:2(9Z,12Z)) in the _c. oleate desaturase (18:1(11Z)/18:2(9Z,12Z)) (PE), encoded by APT_5248 or APT_1484.
- 2 H+ + O2 + 2 Reduced ferredoxin + phosphatidylethanolamine (18:1(11Z)/18:2(9Z,12Z)) → 2 H2O + 2 Oxidized ferredoxin + phosphatidylethanolamine (18:1(11Z)/18:3(5Z,9Z,12Z)) in the _c. delta5 desaturase (18:1(11Z)/18:3(5Z,9Z,12Z)) (PE), encoded by APT_5248 or APT_1484.
- 2 H+ + O2 + 2 Reduced ferredoxin + phosphatidylethanolamine (18:1(11Z)/18:3(5Z,9Z,12Z)) → 2 H2O + 2 Oxidized ferredoxin + phosphatidylethanolamine (18:1(11Z)/18:4(5Z,9Z,12Z,15Z)) in the _c. linoleate desaturase (18:1(11Z)/18:4(5Z,9Z,12Z,15Z)) (PE), encoded by APT_5248 or APT_1484.
- 2 H+ + O2 + 2 Reduced ferredoxin + phosphatidylethanolamine (18:1(9Z)/18:1(9Z)) → 2 H2O + 2 Oxidized ferredoxin + phosphatidylethanolamine (18:1(9Z)/18:2(9Z,12Z)) in the _c. oleate desaturase (18:1(9Z)/18:2(9Z,12Z)) (PE), encoded by APT_5248 or APT_1484.
- 2 H+ + O2 + 2 Reduced ferredoxin + phosphatidylethanolamine (18:1(9Z)/18:2(9Z,12Z)) → 2 H2O + 2 Oxidized ferredoxin + phosphatidylethanolamine (18:1(9Z)/18:3(5Z,9Z,12Z)) in the _c. delta5 desaturase (18:1(9Z)/18:3(5Z,9Z,12Z)) (PE), encoded by APT_5248 or APT_1484.
- 2 H+ + O2 + 2 Reduced ferredoxin + phosphatidylethanolamine (18:1(9Z)/18:3(5Z,9Z,12Z)) → 2 H2O + 2 Oxidized ferredoxin + phosphatidylethanolamine (18:1(9Z)/18:4(5Z,9Z,12Z,15Z)) in the _c. linoleate desaturase (18:1(9Z)/18:4(5Z,9Z,12Z,15Z)) (PE), encoded by APT_5248 or APT_1484.
- 2 H+ + O2 + 2 Reduced ferredoxin + phosphatidylethanolamine (18:1(9Z)/18:3(5Z,9Z,12Z)) → 2 H2O + 2 Oxidized ferredoxin + phosphatidylethanolamine (18:2(9Z,12Z)/18:3(5Z,9Z,12Z)) in the _c. oleate desaturase (18:2(9Z,12Z)/18:3(5Z,9Z,12Z)) (PE), encoded by APT_5248 or APT_1484.
- ATP + Ethanolamine → ADP + H+ + Ethanolamine phosphate in the _c. Ethanolamine kinase (EC 2.7.1.82), no gene assigned.
- S-Adenosyl-L-methionine [_c] + Phosphatidyl-N-methylethanolamine [_x] → S-Adenosyl-L-homocysteine [_c] + 2 H+ [_c] + Phosphatidyl-N-dimethylethanolamine [_x]. phosphatidylethanolamine N-methyltransferase (EC 2.1.1.103, 2.1.1.16, 2.1.1.71), no gene assigned.
- Dihydroxyacetone phosphate + H+ + Nicotinamide adenine dinucleotide - reduced → Glycerol 3-phosphate + Nicotinamide adenine dinucleotide in the _m. Glycerol 3 phosphate dehydrogenase  NAD   mitochondrial (EC 1.1.1.8, 1.1.1.94), encoded by APT_2417 or APT_1139.
- Flavin adenine dinucleotide oxidized + Glycerol 3-phosphate → Dihydroxyacetone phosphate + Flavin adenine dinucleotide reduced in the _m. Glycerol 3 phosphate dehydrogenase  FAD   mitochondrial (EC 1.1.5.3, 1.1.99.5), encoded by APT_271.
- 1 2 Diacylglycerol yeast specific + Phosphatidylcholine yeast specific → 1 Acyl sn glycerol 3 phosphocholine yeast specific + Triglyceride yeast specific in the _c. Phosphatidylcholine diacylglycerol acyltransferase, encoded by APT_4821.
- H2O + 0.01 Triglyceride yeast specific → 0.02 Decanoate (n-C10:0) + 0.06 Dodecanoate (n-C12:0) + H+ + 0.27 Hexadecanoate (n-C16:0) + 0.17 Hexadecenoate (n-C16:1) + 0.05 Octadecanoate (n-C18:0) + 0.24 Octadecenoate (n-C18:1) + 0.1 Tetradecanoate (n-C14:0) + 0.01 1 2 Diacylglycerol yeast specific + 0.09 Octadecadienoate n C182 in the _c. Triacylglycerol lipase  yeast specific, encoded by APT_2781 or APT_260.
- 0.02 Decanoyl-CoA (n-C10:0CoA) + 0.06 Dodecanoyl-CoA (n-C12:0CoA) + 0.17 Hexadecenoyl-CoA (n-C16:1CoA) + 0.24 Octadecenoyl-CoA (n-C18:1CoA) + 0.27 Palmitoyl-CoA (n-C16:0CoA) + 0.05 Stearoyl-CoA (n-C18:0CoA) + 0.1 Tetradecanoyl-CoA (n-C14:0CoA) + 0.01 1 2 Diacylglycerol yeast specific + 0.09 Octadecynoyl CoA n C182CoA → Coenzyme A + 0.01 Triglyceride yeast specific in the _c. Triglycerol synthesis, encoded by APT_4763 or APT_4763 or APT_10574 or APT_3382.
- H2O + 5 Diphosphoinositol pentakisphosphate → H+ + Phosphate + Myo-Inositol hexakisphosphate in the _c. 5 diphosphoinositol 1 2 3 4 6 pentakisphosphate diphosphohydrolase (EC 3.6.1.52), encoded by APT_3780.
- ATP + Myo-Inositol hexakisphosphate → ADP + 5 Diphosphoinositol pentakisphosphate in the _c. 5 diphosphoinositol 1 2 3 4 6 pentakisphosphate synthase (EC 2.7.4.21), encoded by APT_620.
- H2O + Diphosphoinositol tetrakisphosphate → H+ + Phosphate + 1D myo Inositol 1 3 4 5 6 pentakisphosphate in the _c. Diphosphoinositol 1 3 4 6 tetrakisphosphate diphosphohydrolase, encoded by APT_3780.
- ATP + 1D myo Inositol 1 3 4 5 6 pentakisphosphate → ADP + Diphosphoinositol tetrakisphosphate in the _c. Diphosphoinositol 1 3 4 6 tetrakisphosphate synthase, encoded by APT_620.

Subsystem: Glycerophospholipid Metabolism